A KEGG organism pathway
Organism: Streptomyces sp. W1SF4
Projected from a reference pathway through KEGG orthologs, so not all of it need apply to this organism.
Only part of this genome's gene assignments is listed here.

Reactions:
O-Phospho-L-serine => L-Serine. O-Phospho-L-serine + H2O <=> L-Serine + Orthophosphate (R00582, EC 3.1.3.3). Catalysed by phosphoserine phosphatase: serB (D1J60_08575).

This pathway is Methane metabolism - Streptomyces sp. W1SF4.
KEGG pathway stws00680
Class: Metabolism > Energy metabolism
